Vitamin B12 metabolism in Bifidobacterium bifidum BGN4
Subsystem of AGORA 1.03 Bifidobacterium bifidum BGN4, a genome-scale metabolic model of Bifidobacterium bifidum BGN4. It holds 5 reactions.

1. Cobinamide adenyltransferase, EC 2.5.1.17
   ATP + Cobinamide + proton ⇌ Adenosyl cobinamide + triphosphate(5-)  (cytosol)

2. Adenosyl cobinamide kinase, EC 2.7.1.156
   Adenosyl cobinamide + ATP → Adenosyl cobinamide phosphate + ADP + proton  (cytosol)

3. Adenosyl cobinamide phosphate guanyltransferase, EC 2.7.7.62
   Adenosyl cobinamide phosphate + GTP + proton → Adenosine-GDP-cobinamide + Diphosphate  (cytosol)

4. Adenosylcobalamin 5-phosphate synthase, EC 2.7.8.26
   Adenosine-GDP-cobinamide + N1-(alpha-D-ribosyl)-5,6-dimethylbenzimidazole → Adenosylcobalamin + GMP + proton  (cytosol)

5. alpha-ribazole 5-phosphate phosphatase, EC 3.1.3.73
   N1-(5-Phospho-alpha-D-ribosyl)-5,6-dimethylbenzimidazole + Water → hydrogenphosphate + N1-(alpha-D-ribosyl)-5,6-dimethylbenzimidazole  (cytosol)